Lactobacillus coryniformis subsp. coryniformis KCTC 3167 (Tjmoutinho/Lactobacillus): Methane metabolism
Organism: Loigolactobacillus coryniformis subsp. coryniformis KCTC 3167 = DSM 20001
3 reactions and 5 genes.
The model file names no subsystems; reactions are grouped by the subsystem or pathway that their identifiers have in BiGG, VMH, KEGG or MetaCyc, so a group may be only a fragment of its pathway.

1. ATP:D-fructose-6-phosphate 1-phosphotransferase, EC 2.7.1.11
   ATP + D-fructose-6-phosphate <=> ADP + H+ + D-fructose-1,6-bisphosphate  (cytosol)
   Genes: 913848_._3_._peg_._786 or (913848_._3_._peg_._293 or 913848_._3_._peg_._676)

2. D-Fructose-1,6-bisphosphate 1-phosphohydrolase, EC 3.1.3.11
   H2O + D-fructose-1,6-bisphosphate => Phosphate + D-fructose-6-phosphate  (cytosol)
   Genes: 913848_._3_._peg_._2511

3. D-fructose-1,6-bisphosphate D-glyceraldehyde-3-phosphate-lyase (glycerone-phosphate-forming), EC 4.1.2.13
   D-fructose-1,6-bisphosphate <=> Glycerone-phosphate + Glyceraldehyde3-phosphate  (cytosol)
   Genes: 913848_._3_._peg_._2557

Genes: 913848_._3_._peg_._786, 913848_._3_._peg_._293, 913848_._3_._peg_._676, 913848_._3_._peg_._2511, 913848_._3_._peg_._2557